One subsystem of model_modified (SysBioChalmers/EnzymeConstrained_humanModels), a genome-scale metabolic model of Homo sapiens: 20 reactions and 26 genes.

1. HMR_0001, EC 3.1.1.34, 3.1.1.23
   chylomicron → chylomicron remnant + 77243 TAG-chylomicron pool  (extracellular)
   Genes: MGLL or ABHD12 or SDC1 or HSPG2 or ABHD6 or GPIHBP1
   Evidence: PMID 3942763, 1279089, 5057882, 8728311, 16200213

2. Triacylglycerol Lipase, EC 3.1.1.3
   1,2-diacylglycerol-chylomicron pool + H2O → 1-acylglycerol-chylomicron pool + fatty acid-chylomicron pool  (extracellular)
   Genes: PNPLA4 or LIPE or LIPG or AADAC or DAGLA or DAGLB or PNPLA2 or PNLIPRP2

3. HMR_0005, EC 3.1.1.23
   1-acylglycerol-chylomicron pool + H2O → fatty acid-LD-TG1 pool + glycerol  (cytosol)
   Genes: MGLL or ABHD12 or ABHD6

4. HMR_0449, EC 1.1.5.3
   FAD + sn-glycerol-3-phosphate → DHAP + FADH2  (mitochondria)
   Genes: GPD2
   Evidence: PMID 7821823, 8687421, 8163052

5. HMR_0668, EC 3.1.1.3
   1,2-diacylglycerol-LD-PI pool + H2O → 1-acylglycerol-LD-PI pool + fatty acid-LD-PI pool  (cytosol)
   Genes: PNPLA4 or LIPE or LIPG or AADAC or DAGLA or DAGLB or PNPLA2 or PNLIPRP2
   Evidence: PMID 11812220, 15224187

6. HMR_0683, EC 3.1.1.23
   1-acylglycerol-LD-PI pool + H2O → fatty acid-LD-PI pool + glycerol  (cytosol)
   Genes: MGLL or ABHD12 or ABHD6
   Evidence: PMID 15272052, 8526865, 889853, 9341166

7. HMR_0669, EC 3.1.1.3
   1,2-diacylglycerol-LD-PC pool + H2O → 1-acylglycerol-LD-PC pool + fatty acid-LD-PC pool  (cytosol)
   Genes: PNPLA4 or LIPE or LIPG or AADAC or DAGLA or DAGLB or PNPLA2 or PNLIPRP2
   Evidence: PMID 11812220, 15224187

8. HMR_0680, EC 3.1.1.23
   1-acylglycerol-LD-PC pool + H2O → fatty acid-LD-PC pool + glycerol  (cytosol)
   Genes: MGLL or ABHD12 or ABHD6
   Evidence: PMID 15272052, 8526865, 889853, 9341166

9. HMR_0670, EC 3.1.1.3
   1,2-diacylglycerol-LD-PE pool + H2O → 1-acylglycerol-LD-PE pool + fatty acid-LD-PE pool  (cytosol)
   Genes: PNPLA4 or LIPE or LIPG or AADAC or DAGLA or DAGLB or PNPLA2 or PNLIPRP2
   Evidence: PMID 11812220, 15224187

10. HMR_0681, EC 3.1.1.23
   1-acylglycerol-LD-PE pool + H2O → fatty acid-LD-PE pool + glycerol  (cytosol)
   Genes: MGLL or ABHD12 or ABHD6
   Evidence: PMID 15272052, 8526865, 889853, 9341166

11. HMR_0671, EC 3.1.1.3
   1,2-diacylglycerol-LD-PS pool + H2O → 1-acylglycerol-LD-PS pool + fatty acid-LD-PS pool  (cytosol)
   Genes: PNPLA4 or LIPE or LIPG or AADAC or DAGLA or DAGLB or PNPLA2 or PNLIPRP2
   Evidence: PMID 11812220, 15224187

12. HMR_0682, EC 3.1.1.23
   1-acylglycerol-LD-PS pool + H2O → fatty acid-LD-PS pool + glycerol  (cytosol)
   Genes: MGLL or ABHD12 or ABHD6
   Evidence: PMID 15272052, 8526865, 889853, 9341166

13. Triacylglycerol Lipase, EC 3.1.1.3
   1,2-diacylglycerol-LD-SM pool + H2O → 1-acylglycerol-LD-SM pool + fatty acid-LD-SM pool  (cytosol)
   Genes: PNPLA4 or LIPE or LIPG or AADAC or DAGLA or DAGLB or PNPLA2 or PNLIPRP2
   Evidence: PMID 11812220, 15224187

14. HMR_0684, EC 3.1.1.23
   1-acylglycerol-LD-SM pool + H2O → fatty acid-LD-SM pool + glycerol  (cytosol)
   Genes: MGLL or ABHD12 or ABHD6
   Evidence: PMID 15272052, 8526865, 889853, 9341166

15. HMR_7588, EC 2.3.1.42
   acyl-CoA-LD-TG2 pool + DHAP → acylglycerone-phosphate + CoA  (cytosol)
   Genes: GNPAT

16. HMR_0604, EC 2.7.1.107
   1,2-diacylglycerol-LD-TAG pool + ATP → ADP + H+ + phosphatidate-LD-TAG pool  (cytosol)
   Genes: DGKA or DGKD or DGKH or DGKQ or DGKZ or DGKE or DGKK

17. HMR_0605, EC 2.3.1.20, 2.3.1.22
   1,2-diacylglycerol-LD-TAG pool + acyl-CoA-LD-TG3 pool → CoA + TAG-LD pool  (cytosol)
   Genes: DGAT2 or MOGAT3 or DGAT1
   Evidence: PMID 9789033

18. HMR_0665, EC 3.1.1.3
   H2O + TAG-LD pool → 1,2-diacylglycerol-LD-TAG pool + fatty acid-LD-TG3 pool  (cytosol)
   Genes: PNPLA4 or LIPE or LIPG or AADAC or DAGLA or DAGLB or PNPLA2 or PNLIPRP2
   Evidence: PMID 11812220, 15224187

19. HMR_0667, EC 3.1.1.3
   1,2-diacylglycerol-LD-TAG pool + H2O → 1-acylglycerol-LD-TG1 pool + fatty acid-LD-TG2 pool  (cytosol)
   Genes: PNPLA4 or LIPE or LIPG or AADAC or DAGLA or DAGLB or PNPLA2 or PNLIPRP2
   Evidence: PMID 11812220, 15224187

20. HMR_0679, EC 3.1.1.23
   1-acylglycerol-LD-TG1 pool + H2O → fatty acid-LD-TG1 pool + glycerol  (cytosol)
   Genes: MGLL or ABHD12 or ABHD6
   Evidence: PMID 15272052, 8526865, 889853, 9341166

Genes: MGLL, ABHD12, SDC1, HSPG2, ABHD6, GPIHBP1, PNPLA4, LIPE, LIPG, AADAC, DAGLA, DAGLB, PNPLA2, PNLIPRP2, GPD2, DGKA, DGKD, DGKH, DGKQ, DGKZ, DGKE, DGKK, DGAT2, MOGAT3, DGAT1, GNPAT

Subsystem: Acylglycerides metabolism